De Novo Triacylglycerol Biosynthesis TG(8:0/i-20:0/10:0) (SMP0037749, PW038652)

Organism: Homo sapiens
Category: Metabolic

Summary:
A triglyceride (TG, triacylglycerol, TAG, or triacylglyceride) is an ester derived from glycerol and three fatty acids. Triglycerides are the main constituents of body fat in humans and other animals, as well as vegetable fat. They are also present in the blood to enable the bidirectional transference of adipose fat and blood glucose from the liver, and are a major component of human skin oils. (Wikipedia) De novo biosynthesis of triglycerides is also known as the phosphatidic acid pathway, and it is mainly associated with the liver and adipose tissue. All membrane-localized enzymes are coloured dark green in the image. First, dihydroxyacetone phosphate (or glycerone phosphate) from glycolysis is used by the cytosolic enzyme glycerol-3-phosphate dehydrogenase [NAD(+)] to synthesize sn-glycerol 3-phosphate. Second, the mitochondrial outer membrane enzyme glycerol-3-phosphate acyltransferase esterifies an acyl-group to the sn-1 position of sn-glycerol 3-phosphate to form 1-acyl-sn-glycerol 3-phosphate (lysophosphatidic acid or LPA). The next three steps are localized to the endoplasmic reticulum membrane. The enzyme 1-acyl-sn-glycerol-3-phosphate acyltransferase converts LPA into phosphatidic acid (1,2-diacyl-sn-glycerol 3-phosphate) by esterifying an acyl-group to the sn-2 position of the glycerol backbone. Next, magnesium-dependent phosphatidate phosphatase catalyzes the conversion of phosphatidic acid into diacylglycerol. Last, the enzyme diacylglycerol O-acyltransferase synthesizes triacylglycerol from diacylglycerol and a fatty acyl-CoA.

Steps:
1. NADH + Dihydroxyacetone phosphate + Hydrogen Ion => NAD + Glycerol 3-phosphate; enzyme: Glycerol-3-phosphate dehydrogenase [NAD(+)], cytoplasmic (GPD1)
2. Octanoyl-CoA + Glycerol 3-phosphate => Coenzyme A + LPA(8:0/0:0); enzyme: Glycerol-3-phosphate acyltransferase 1, mitochondrial (GPAM)
3. LPA(8:0/0:0) + Isoeicosanoyl-CoA => Coenzyme A + PA(8:0/i-20:0); enzyme: 1-acyl-sn-glycerol-3-phosphate acyltransferase alpha (AGPAT1)
4. PA(8:0/i-20:0) + Water => DG(8:0/i-20:0/0:0) + Phosphate; enzyme: Phosphatidate phosphatase LPIN1 (LPIN1)
5. DG(8:0/i-20:0/0:0) + Decanoyl-CoA => Coenzyme A + TG(8:0/i-20:0/10:0); enzyme: Diacylglycerol O-acyltransferase 1 (DGAT1)

Linked pathways:
Glycolysis via Dihydroxyacetone phosphate

Proteins:
Glycerol-3-phosphate acyltransferase 1, mitochondrial (GPAM, Q9HCL2); Glycerol-3-phosphate dehydrogenase [NAD(+)], cytoplasmic (GPD1, P21695); 1-acyl-sn-glycerol-3-phosphate acyltransferase alpha (AGPAT1, Q99943); Diacylglycerol O-acyltransferase 1 (DGAT1, O75907); Phosphatidate phosphatase LPIN1 (LPIN1, Q14693)

Metabolites:
Coenzyme A; DG(8:0/i-20:0/0:0); Decanoyl-CoA; Dihydroxyacetone phosphate; Glycerol 3-phosphate; Hydrogen Ion; Isoeicosanoyl-CoA; LPA(8:0/0:0); NAD; NADH; Octanoyl-CoA; PA(8:0/i-20:0); Phosphate; TG(8:0/i-20:0/10:0); Water

References:
PMID 18238778, PMID 21873652, PMID 16214399, PMID 8944226, PMID 24549054, PMID 7772607, PMID 14702039, PMID 17974005